Gut microbiome atlas model msp_1111: genome-scale metabolic model of [Clostridium] sp. CAG:568 (metagenomic species pangenome msp_1111)
An automatically built model of a metagenomic species pangenome from the Human Gut Microbiome Atlas. It has no gene rules.

The model has 1250 reactions, 1275 metabolites and 0 genes. Metabolites by compartment: cytosol 1138, boundary 136, extracellularC 1.
The model file names no subsystems; reactions are grouped by the subsystem or pathway that their identifiers have in BiGG, VMH, KEGG or MetaCyc, so a group may be only a fragment of its pathway.

Subsystems (reactions, genes):
- Reactions with no subsystem: 373, 0
- Transport: 147, 0
- Exchange and demand reactions: 127, 0
- Purine metabolism: 59, 0
- Pyrimidine metabolism: 44, 0
- Fatty acid biosynthesis: 38, 0
- Galactose metabolism: 22, 0
- Glycolysis / Gluconeogenesis: 19, 0
- Cysteine and methionine metabolism: 19, 0
- Aminoacyl-tRNA biosynthesis: 17, 0
- Terpenoid backbone biosynthesis: 16, 0
- Amino sugar and nucleotide sugar metabolism: 13, 0
- Starch and sucrose metabolism: 13, 0
- Lysine biosynthesis: 13, 0
- Ubiquinone and other terpenoid-quinone biosynthesis: 12, 0
- One carbon pool by folate: 12, 0
- Porphyrin and chlorophyll metabolism: 11, 0
- Nicotinate and nicotinamide metabolism: 11, 0
- Phenylalanine, tyrosine and tryptophan biosynthesis: 10, 0
- Glycerolipid metabolism: 10, 0
- Drug metabolism - other enzymes: 10, 0
- Pantothenate and CoA biosynthesis: 9, 0
- Arginine and proline metabolism: 9, 0
- Thiamine metabolism: 9, 0
- Fructose and mannose metabolism: 9, 0
- Pentose phosphate pathway: 9, 0
- Alanine, aspartate and glutamate metabolism: 8, 0
- Glycine, serine and threonine metabolism: 8, 0
- Pentose and glucuronate interconversions: 8, 0
- Glycerophospholipid metabolism: 7, 0
- Sphingolipid metabolism: 7, 0
- Riboflavin metabolism: 6, 0
- Peptidoglycan biosynthesis: 6, 0
- Glyoxylate and dicarboxylate metabolism: 5, 0
- Pyruvate metabolism: 5, 0
- Valine, leucine and isoleucine degradation: 5, 0
- Butanoate metabolism: 5, 0
- Benzoate degradation: 5, 0
- Chloroalkane and chloroalkene degradation: 5, 0
- Phenylalanine metabolism: 4, 0
- Streptomycin biosynthesis: 4, 0
- Tryptophan metabolism: 4, 0
- Methane metabolism: 4, 0
- Propanoate metabolism: 4, 0
- Primary bile acid biosynthesis: 4, 0
- Folate biosynthesis: 4, 0
- Carbon fixation in photosynthetic organisms: 3, 0
- Vitamin B6 metabolism: 3, 0
- Taurine and hypotaurine metabolism: 3, 0
- D-Glutamine and D-glutamate metabolism: 3, 0
- Citrate cycle (TCA cycle): 3, 0
- Lysine degradation: 3, 0
- Glutathione metabolism: 3, 0
- Biotin metabolism: 3, 0
- Tyrosine metabolism: 3, 0
- Histidine metabolism: 3, 0
- Lipoic acid metabolism: 3, 0
- alpha-Linolenic acid metabolism: 3, 0
- Nitrogen metabolism: 2, 0
- Synthesis and degradation of ketone bodies: 2, 0
- Sulfur metabolism: 2, 0
- L-idonate degradation: 2, 0
- Cyanoamino acid metabolism: 2, 0
- Fatty Acid Degradation: 2, 0
- Selenocompound metabolism: 2, 0
- Valine, leucine and isoleucine biosynthesis: 2, 0
- Styrene degradation: 2, 0
- Naphthalene degradation: 2, 0
- superpathway of fatty acid biosynthesis II (plant): 2, 0
- Retinol metabolism: 2, 0
- (aminomethyl)phosphonate degradation: 1, 0
- Tropane, piperidine and pyridine alkaloid biosynthesis: 1, 0
- pyruvate fermentation to acetate and lactate I: 1, 0
- D-Alanine metabolism: 1, 0
- S-methyl-5-thio-alpha-D-ribose 1-phosphate degradation II: 1, 0
- sorbitol biosynthesis II: 1, 0
- beta-Alanine metabolism: 1, 0
- succinoglycan biosynthesis: 1, 0
- sedoheptulose bisphosphate bypass: 1, 0
- homospermidine biosynthesis: 1, 0
- L-lysine biosynthesis I: 1, 0
- Ascorbate and aldarate metabolism: 1, 0
- superpathway of seleno-compound metabolism: 1, 0
- D-Arginine and D-ornithine metabolism: 1, 0
- lactose degradation II: 1, 0
- Phenylpropanoid biosynthesis: 1, 0
- Ethylbenzene degradation: 1, 0
- poly(ribitol phosphate) wall teichoic acid biosynthesis I (B. subtilis): 1, 0
- Butirosin and neomycin biosynthesis: 1, 0
- Xylene degradation: 1, 0
- Limonene and pinene degradation: 1, 0
- Biosynthesis of ansamycins: 1, 0
- Bisphenol degradation: 1, 0
- colanic acid building blocks biosynthesis: 1, 0
- long-chain fatty acid activation: 1, 0
- N-Glycan biosynthesis: 1, 0
- S-adenosyl-L-methionine cycle I: 1, 0
- Ether lipid metabolism: 1, 0
- Glycosphingolipid biosynthesis - ganglio series: 1, 0
- Lipopolysaccharide biosynthesis: 1, 0
- Penicillin and cephalosporin biosynthesis: 1, 0
- UREA CYCLE: 1, 0
- vancomycin resistance I: 1, 0
- Biosynthesis of unsaturated fatty acids: 1, 0
- palmitate biosynthesis I (animals and fungi): 1, 0
- superpathway of phospholipid biosynthesis I (bacteria): 1, 0
- Flavone and flavonol biosynthesis: 1, 0
- Drug metabolism - cytochrome P450: 1, 0
- ketogluconate metabolism: 1, 0
- ATP biosynthesis: 1, 0
- L-leucine degradation I: 1, 0

Biomass reaction Biomass_Bacteria: 54.613 H2O + 59.98 ATP + 0.001787 NAD + 4.5e-05 NADH + 0.000335 NADPH + 0.000112 NADP + 0.000168 CoA + 0.01128 NH3 + 0.000223 FAD + 0.000223 Pyridoxal phosphate + 0.000223 S-Adenosyl-L-methionine + 0.000279 Acetyl-CoA + 0.2557 L-Glutamate + 0.000223 Heme + 0.003008 Mn2+ + 0.5953 Glycine + 0.003008 Zn2+ + 0.4991 L-Alanine + 0.2091 GTP + 0.3334 L-Lysine + 0.2342 L-Aspartate + 0.000223 GSH + 0.00376 Sulfate + 0.2874 L-Arginine + 0.1298 CTP + 0.2557 L-Glutamine + 0.2097 L-Serine + 0.000223 TPP + 0.003008 Cu2+ + 0.1493 L-Methionine + 0.1401 UTP + 0.004512 Ca2+ + 0.05523 L-Tryptophan + 0.18 L-Phenylalanine + 0.134 L-Tyrosine + 3.1e-05 Malonyl-CoA + 9.8e-05 Succinyl-CoA + 0.08899 L-Cysteine + 0.000223 Tetrahydrofolate + 0.004512 Cl- + 0.4378 L-Leucine + 0.02481 dATP + 0.03327 Putrescine + 0.0921 L-Histidine + 0.000223 5-10-Methylenetetrahydrofolate + 0.2148 L-Proline + 0.2342 L-Asparagine + 0.003008 Co2+ + 0.4119 L-Valine + 0.2465 L-Threonine + 0.000223 10-Formyltetrahydrofolate + 0.000223 Chorismate + 0.000223 Riboflavin + 0.02561 dGTP + 0.007519 Mg + 0.006744 Spermidine + 0.2823 L-Isoleucine + 0.000223 5-Methyltetrahydrofolate + 0.02561 dCTP + 0.02481 TTP + 0.000223 Siroheme + 5.5e-05 Bactoprenyl diphosphate + 0.006767 Fe2+ + 0.006767 fe3 + 0.001345 two linked disacharide tripeptide murein units (uncrosslinked, middle of chain) + 0.000605 two disacharide linked murein units, tripeptide crosslinked tetrapeptide (A2pm->D-ala) (middle of chain) + 0.005381 two linked disacharide tetrapeptide murein units (uncrosslinked, middle of chain) + 0.005448 two disacharide linked murein units, tetrapeptide corsslinked tetrapeptide (A2pm->D-ala) (middle of chain) + 0.000673 three disacharide linked murein units (tetrapeptide crosslinked tetrapeptide (A2pm->D-ala) & tetrapeptide corsslinked tetrapeptide (A2pm->D-ala)) (middle of chain) => 59.81 ADP + 58.8062 Phosphate + 0.7498 PPi + 59.81 H+ + Biomass